One subsystem of AGORA2 Escherichia coli DEC12E, a genome-scale metabolic model of Escherichia coli DEC12E, version 2.01: 20 reactions and 17 genes.

1. 1-deoxy-D-xylulose 5-phosphate synthase, EC 4.1.3.37
   Glyceraldehyde 3-phosphate + H+ + Pyruvate → CO2 + 1-deoxy-D-xylulose 5-phosphate  (cytosol)
   Genes: 868195.3.1731.peg

2. 1-deoxy-D-xylulose reductoisomerase, reversible, EC 1.1.1.267
   1-deoxy-D-xylulose 5-phosphate + H+ + NADPH ⇌ 2-C-methyl-D-erythritol 4-phosphate + NADP+  (cytosol)
   Genes: BE06_RS01470 or WP_000811923.1

3. 2-C-methyl-D-erythritol 4-phosphate cytidylyltransferase, EC 2.7.7.60
   2-C-methyl-D-erythritol 4-phosphate + CTP + H+ → 4-(cytidine 5-diphospho)-2-C-methyl-D-erythritol + Diphosphate  (cytosol)
   Genes: BE06_RS16480 or WP_000246138.1

4. 4-(cytidine 5-diphospho)-2-C-methyl-D-erythritol kinase, EC 2.7.1.148
   4-(cytidine 5-diphospho)-2-C-methyl-D-erythritol + ATP → 2-phospho-4-(cytidine 5-diphospho)-2-C-methyl-D-erythritol + ADP + H+  (cytosol)
   Genes: BE06_RS06375

5. 2-C-methyl-D-erythritol 2,4-cyclodiphosphate synthase, EC 4.6.1.12
   2-phospho-4-(cytidine 5-diphospho)-2-C-methyl-D-erythritol → 2-C-methyl-D-erythritol 2,4-cyclodiphosphate + CMP  (cytosol)
   Genes: WP_001219242.1 or BE06_RS16475

6. 2C-methyl-D-erythritol 2,4 cyclodiphosphate dehydratase, EC 1.17.7.1
   2-C-methyl-D-erythritol 2,4-cyclodiphosphate + NADH → 1-hydroxy-2-methyl-2-(E)-butenyl 4-diphosphate + H2O + NAD+  (cytosol)
   Genes: BE06_RS15385

7. 1-hydroxy-2-methyl-2-(E)-butenyl 4-diphosphate reductase (dmpp), EC 1.17.1.2
   1-hydroxy-2-methyl-2-(E)-butenyl 4-diphosphate + H+ + NADH → Dimethylallyl diphosphate + H2O + NAD+  (cytosol)
   Genes: BE06_RS00735 or WP_001166395.1

8. Dimethylallyl-diphosphate:aspulvinone-E dimethylallyltransferase
   Aspulvinone E + 2 Dimethylallyl diphosphate ⇌ Aspulvinone H + 2 Diphosphate  (cytosol)
   Genes: BE06_RS24010

9. 4-hydroxy-3-methylbut-2-enyl diphosphate reductase (NADP), reversible, EC 1.17.1.2
   1-hydroxy-2-methyl-2-(E)-butenyl 4-diphosphate + H+ + NADPH ⇌ Dimethylallyl diphosphate + H2O + NADP+  (cytosol)
   Genes: WP_001166395.1 or BE06_RS00735

10. dimethylallyl-diphosphate:leachianone-G 2-dimethylallyltransferase
   Dimethylallyl diphosphate + Leachianone G ⇌ Diphosphate + Sophoraflavanone G  (cytosol)
   Genes: BE06_RS25030

11. dimethylallyl-diphosphate:naringenin 8-dimethylallyltransferase
   Dimethylallyl diphosphate + Naringenin ⇌ Flavaprenin + Diphosphate  (cytosol)
   Genes: BE06_RS23320

12. 1-hydroxy-2-methyl-2-(E)-butenyl 4-diphosphate reductase (ipdp), EC 1.17.1.2
   1-hydroxy-2-methyl-2-(E)-butenyl 4-diphosphate + H+ + NADH → H2O + Isopentenyl diphosphate + NAD+  (cytosol)
   Genes: BE06_RS00735 or WP_001166395.1

13. geranylgeranyltranstransferase, EC 2.5.1.81
   2-trans,6-trans,10-trans-geranylgeranyl diphosphate(3-) + Isopentenyl diphosphate → all-trans-Pentaprenyl diphosphate + Diphosphate  (cytosol)
   Genes: BE06_RS19290 or WP_001047340.1

14. trans-pentaprenyltranstransferase, EC 2.5.1.90
   Isopentenyl diphosphate + all-trans-Pentaprenyl diphosphate → all-trans-Hexaprenyl diphosphate + Diphosphate  (cytosol)
   Genes: BE06_RS19290 or WP_001047340.1

15. trans-hexaprenyltranstransferase, EC 2.5.1.30
   all-trans-Hexaprenyl diphosphate + Isopentenyl diphosphate → all-trans-Heptaprenyl diphosphate + Diphosphate  (cytosol)
   Genes: BE06_RS19290 or WP_001047340.1

16. all-trans-Heptaprenyltransferase, EC 2.5.1.90
   all-trans-Heptaprenyl diphosphate + Isopentenyl diphosphate → all-trans-Octaprenyl diphosphate + Diphosphate  (cytosol)
   Genes: WP_001047340.1 or BE06_RS19290

17. prenyl transferase, EC 2.5.1.30
   Farnesyl diphosphate + 4 Isopentenyl diphosphate → all-trans-Heptaprenyl diphosphate + 4 Diphosphate  (cytosol)

18. isopentenyl-diphosphateNAD(P)+ oxidoreductase, EC 1.17.1.2
   1-hydroxy-2-methyl-2-(E)-butenyl 4-diphosphate + H+ + NADPH → H2O + Isopentenyl diphosphate + NADP+  (cytosol)
   Genes: WP_001166395.1 or BE06_RS00735

19. S-prenyl-L-cysteine:oxygen oxidoreductase
   H2O + O2 + Prenyl-L-cysteine → L-cysteine + Hydrogen peroxide + Prenal  (cytosol)
   Genes: WP_001295196.1

20. solanesyl-diphosphate:4-hydroxybenzoate nonaprenyltransferase
   4-hydroxybenzoate + all-trans-Nonaprenyl diphosphate; solanesyl diphosphate ⇌ Nonaprenyl-4-hydroxybenzoate + Diphosphate  (cytosol)
   Genes: BE06_RS24010

Genes: BE06_RS06375, BE06_RS24010, BE06_RS00735, WP_001166395.1, BE06_RS01470, WP_000811923.1, 868195.3.1731.peg, BE06_RS19290, WP_001047340.1, BE06_RS25030, BE06_RS15385, WP_001219242.1, BE06_RS16475, BE06_RS16480, WP_000246138.1, BE06_RS23320, WP_001295196.1

Subsystem: Terpenoid backbone biosynthesis